One subsystem of Lactobacillus reuteri strain I49 (Tjmoutinho/Lactobacillus), a genome-scale metabolic model of Limosilactobacillus reuteri: 9 reactions and 8 genes.
The model file names no subsystems; reactions are grouped by the subsystem or pathway that their identifiers have in BiGG, VMH, KEGG or MetaCyc, so a group may be only a fragment of its pathway.

1. ATP:(R)-mevalonate 5-phosphotransferase, EC 2.7.1.36
   ATP + Mevalonic acid <=> ADP + H+ + 5-phosphomevalonate  (cytosol)
   Genes: 1598_._349_._peg_._201 or 1598_._349_._peg_._208

2. ATP:(R)-5-phosphomevalonate phosphotransferase, EC 2.7.4.2
   ATP + H+ + 5-phosphomevalonate <=> ADP + 5-diphosphomevalonate  (cytosol)
   Genes: 1598_._349_._peg_._203

3. ATP:(R)-5-diphosphomevalonate carboxy-lyase (adding ATP; isopentenyl-diphosphate-forming), EC 4.1.1.33
   ATP + 5-diphosphomevalonate => ADP + Phosphate + CO2 + Isopentenyldiphosphate  (cytosol)
   Genes: 1598_._349_._peg_._202

4. Isopentenyl-diphosphate delta3-delta2-isomerase, EC 5.3.3.2
   Isopentenyldiphosphate <=> DMAPP  (cytosol)
   Genes: 1598_._349_._peg_._204

5. Dimethylallyl-diphosphate:isopentenyl-diphosphate, EC 2.5.1.1
   Isopentenyldiphosphate + DMAPP => PPi + H+ + Geranyldiphosphate  (cytosol)
   Genes: 1598_._349_._peg_._1869

6. Geranyl-diphosphate:isopentenyl-diphosphate geranyltrans-transferase, EC 2.5.1.10
   Isopentenyldiphosphate + Geranyldiphosphate => PPi + H+ + Farnesyldiphosphate  (cytosol)
   Genes: 1598_._349_._peg_._1869 or 1598_._349_._peg_._1869

7. Undecaprenyl diphosphate synthase, EC 2.5.1.31
   8 Isopentenyldiphosphate + Farnesyldiphosphate <=> 8 PPi + 8 H+ + Bactoprenyl diphosphate  (cytosol)
   Genes: 1598_._349_._peg_._354

8. (2E,6E)-farnesyl-diphosphate:isopentenyl-diphosphate farnesyltranstransferase (adding 3 isopentenyl units), EC 2.5.1.83
   3 Isopentenyldiphosphate + Farnesyldiphosphate => 3 PPi + 3 H+ + all-trans-Hexaprenyl diphosphate  (cytosol)

9. (R)-Mevalonate:NAD+ oxidoreductase (CoA-acetylating), EC 1.1.1.88
   2 NAD + CoA + Mevalonic acid <=> 2 NADH + 2 H+ + HMG-CoA  (cytosol)
   Genes: 1598_._349_._peg_._865

Subsystem: Terpenoid backbone biosynthesis